Pantoea.dispersa_26_model (LanCong07/maize): Fatty Acid Metabolism
Organism: Pantoea dispersa
8 reactions.
The model file names no subsystems; reactions are grouped by the subsystem or pathway that their identifiers have in BiGG, VMH, KEGG or MetaCyc, so a group may be only a fragment of its pathway.

reaction | equation | compartment | EC | gene rule | PMID
FAD_1 | Coenzyme A + Flavin adenine dinucleotide oxidized + Nicotinamide adenine dinucleotide + Octacosanoyl-CoA + 2 H+ → Acetyl-CoA + Flavin adenine dinucleotide reduced + Hexsanoyl-CoA + Nicotinamide adenine dinucleotide - reduced | cytosol | - | - | -
FAD_2 | Coenzyme A + Flavin adenine dinucleotide oxidized + Hexsanoyl-CoA + Nicotinamide adenine dinucleotide + 2 H+ → Acetyl-CoA + Flavin adenine dinucleotide reduced + Nicotinamide adenine dinucleotide - reduced + Tetsanoyl-CoA | cytosol | - | - | -
FAD_3 | Coenzyme A + Flavin adenine dinucleotide oxidized + Nicotinamide adenine dinucleotide + Tetsanoyl-CoA + 2 H+ → Acetyl-CoA + Docosanoyl-CoA + Flavin adenine dinucleotide reduced + Nicotinamide adenine dinucleotide - reduced | cytosol | - | - | -
FAD_4 | Coenzyme A + Docosanoyl-CoA + Flavin adenine dinucleotide oxidized + Nicotinamide adenine dinucleotide + 2 H+ → Acetyl-CoA + 1-eicosanoyl-CoA + Flavin adenine dinucleotide reduced + Nicotinamide adenine dinucleotide - reduced | cytosol | - | - | -
FAD_5 | Coenzyme A + 1-eicosanoyl-CoA + Flavin adenine dinucleotide oxidized + Nicotinamide adenine dinucleotide + 2 H+ → Acetyl-CoA + Flavin adenine dinucleotide reduced + Nicotinamide adenine dinucleotide - reduced + Octadecanoyl-CoA | cytosol | - | - | -
FAD_6 | Coenzyme A + Flavin adenine dinucleotide oxidized + Nicotinamide adenine dinucleotide + Octadecanoyl-CoA + 2 H+ → Acetyl-CoA + Flavin adenine dinucleotide reduced + Hexadecanoyl-CoA + Nicotinamide adenine dinucleotide - reduced | cytosol | - | - | -
FAD_7 | Coenzyme A + Flavin adenine dinucleotide oxidized + Hexadecanoyl-CoA + Nicotinamide adenine dinucleotide + 2 H+ → Acetyl-CoA + Flavin adenine dinucleotide reduced + Nicotinamide adenine dinucleotide - reduced + Tetradecanoyl-CoA (n-C14:0CoA) | cytosol | - | - | -
Fatty acid oxidation (tetradecanoate) | ATP + 7 Coenzyme A + 6 Flavin adenine dinucleotide oxidized + 6 H2O + 6 Nicotinamide adenine dinucleotide + Tetradecanoate (n-C14:0) → 7 Acetyl-CoA + AMP + 6 Flavin adenine dinucleotide reduced + 6 H+ + 6 Nicotinamide adenine dinucleotide - reduced + Diphosphate | cytosol | - | - | -